Cardiolipin Biosynthesis CL(i-12:0/i-19:0/i-16:0/a-21:0) (SMP0053508, PW054416)

Organism: Homo sapiens
Category: Disease

Description
Cardiolipin (CL) is an important component of the inner mitochondrial membrane where it constitutes about 20% of the total lipid composition. It is essential for the optimal function of numerous enzymes that are involved in mitochondrial energy metabolism. (Wikipedia) Cardiolipin biosynthesis occurs mainly in the mitochondria, but there also exists an alternative synthesis route for CDP-diacylglycerol that takes place in the endoplasmic reticulum. This second route may supplement this pathway. All membrane-localized enzymes are coloured dark green in the image. First, dihydroxyacetone phosphate (or glycerone phosphate) from glycolysis is used by the cytosolic enzyme glycerol-3-phosphate dehydrogenase [NAD(+)] to synthesize sn-glycerol 3-phosphate. Second, the mitochondrial outer membrane enzyme glycerol-3-phosphate acyltransferase esterifies an acyl-group to the sn-1 position of sn-glycerol 3-phosphate to form 1-acyl-sn-glycerol 3-phosphate (lysophosphatidic acid or LPA). Third, the enzyme 1-acyl-sn-glycerol-3-phosphate acyltransferase converts LPA into phosphatidic acid (PA or 1,2-diacyl-sn-glycerol 3-phosphate) by esterifying an acyl-group to the sn-2 position of the glycerol backbone. PA is then transferred to the inner mitochondrial membrane to continue cardiolipin synthesis. Fourth, magnesium-dependent phosphatidate cytidylyltransferase catalyzes the conversion of PA into CDP-diacylglycerol. Fifth, CDP-diacylglycerol--glycerol-3-phosphate 3-phosphatidyltransferase synthesizes phosphatidylglycerophosphate (PGP). Sixth, phosphatidylglycerophosphatase and protein-tyrosine phosphatase dephosphorylates PGP to form phosphatidylglycerol (PG). Last, cardiolipin synthase catalyzes the synthesis of cardiolipin by transferring a phosphatidyl group from a second CDP-diacylglycerol to PG. It requires a divalent metal cation cofactor. Newly synthesized cardiolipins undergo remodeling, a process carried out by the enzyme tafazzin. A mutated tafazzin gene disrupts this post-synthetic remodeling and causes Barth syndrome (BTHS), an X-linked human disease (PMID: 16973164). BTHS patients seem to lack acyl specificity and consequently, many potential cardiolipin species can exist (PMID: 16226238).

Reactions
1. NADH + Dihydroxyacetone phosphate + Hydrogen Ion => NAD + Glycerol 3-phosphate; enzyme: Glycerol-3-phosphate dehydrogenase [NAD(+)], cytoplasmic (GPD1)
2. Isododecanoyl-CoA + Glycerol 3-phosphate => Coenzyme A + LPA(i-12:0/0:0); enzyme: Glycerol-3-phosphate acyltransferase 1, mitochondrial (GPAM)
3. LPA(i-12:0/0:0) + Isononadecanoyl-CoA => Coenzyme A + PA(i-12:0/i-19:0); enzyme: 1-acyl-sn-glycerol-3-phosphate acyltransferase epsilon (AGPAT5)
4. Cytidine triphosphate + PA(i-12:0/i-19:0) => CDP-DG(i-12:0/i-19:0) + Pyrophosphate; enzyme: Phosphatidate cytidylyltransferase 2 (CDS2); EC 2.7.7.41
5. CDP-DG(i-12:0/i-19:0) + Glycerol 3-phosphate => Cytidine monophosphate + PGP(i-12:0/i-19:0); enzyme: CDP-diacylglycerol--glycerol-3-phosphate 3-phosphatidyltransferase, mitochondrial (PGS1); EC 2.7.8.5
6. Water + PGP(i-12:0/i-19:0) => PG(i-12:0/i-19:0) + Phosphate; enzyme: Phosphatidylglycerophosphatase and protein-tyrosine phosphatase 1 (PTPMT1)
7. CDP-DG(i-16:0/a-21:0) + PG(i-12:0/i-19:0) => Cytidine monophosphate + CL(i-12:0/i-19:0/i-16:0/a-21:0); enzyme: Cardiolipin synthase (CRLS1)

Linked pathways
Glycolysis via Dihydroxyacetone phosphate

Proteins
Phosphatidate cytidylyltransferase 2 (CDS2, O95674); Cardiolipin synthase (CRLS1, Q9UJA2); CDP-diacylglycerol--glycerol-3-phosphate 3-phosphatidyltransferase, mitochondrial (PGS1, Q32NB8); Glycerol-3-phosphate acyltransferase 1, mitochondrial (GPAM, Q9HCL2); Glycerol-3-phosphate dehydrogenase [NAD(+)], cytoplasmic (GPD1, P21695); Phosphatidylglycerophosphatase and protein-tyrosine phosphatase 1 (PTPMT1, Q8WUK0); 1-acyl-sn-glycerol-3-phosphate acyltransferase epsilon (AGPAT5, Q9NUQ2)

Metabolites
CDP-DG(i-12:0/i-19:0); CDP-DG(i-16:0/a-21:0); CL(i-12:0/i-19:0/i-16:0/a-21:0); Coenzyme A; Cytidine monophosphate; Cytidine triphosphate; Dihydroxyacetone phosphate; Glycerol 3-phosphate; Hydrogen Ion; Isododecanoyl-CoA; Isononadecanoyl-CoA; LPA(i-12:0/0:0); NAD; NADH; PA(i-12:0/i-19:0); PG(i-12:0/i-19:0); PGP(i-12:0/i-19:0); Phosphate; Pyrophosphate; Water

References
PMID 16678169, PMID 21173190, PMID 22409430, PMID 18238778, PMID 16460752, PMID 24549054, PMID 7772607, PMID 14702039, PMID 17974005